AGORA2 Streptococcus agalactiae CCUG 49072: Heme synthesis
Organism: Streptococcus agalactiae CCUG 49072
7 reactions and 1 gene.

- Fe2+ + Protoporphyrin → 2 H+ + Protoheme in the cytosol. Ferrochelatase, Cytosol, no gene assigned. MetaNetX MNXR70157.
- L-Glutamate 1-semialdehyde ⇌ 5-Amino-4-oxopentanoate in the cytosol. glutamate-1-semialdehyde aminotransferase (EC 5.4.3.8), no gene assigned. MetaNetX MNXR2422.
- 2 5-Amino-4-oxopentanoate → 2 H2O + H+ + Porphobilinogen in the cytosol. Porphobilinogen Synthase (EC 4.2.1.24), no gene assigned. Rhea 24067; KEGG R00036; MetaNetX MNXR103095.
- H2O + 4 Porphobilinogen → Hydroxymethylbilane + 4 Ammonium in the cytosol. Hydroxymethylbilane Synthase (EC 2.5.1.61, 4.3.1.8), no gene assigned. Rhea 13188; KEGG R00084; MetaNetX MNXR100658.
- Hydroxymethylbilane → H2O + Uroporphyrinogen III in the cytosol. Uroporphyrinogen-Iii Synthase (EC 4.2.1.75), no gene assigned. KEGG R03165; MetaNetX MNXR105139.
- 4 H+ + Uroporphyrinogen III → 4 CO2 + Coproporphyrinogen III in the cytosol. Uroporphyrinogen Decarboxylase (Uroporphyrinogen Iii) (EC 4.1.1.37), no gene assigned. KEGG R03197; MetaNetX MNXR105140.
- Coproporphyrinogen III + 2 H+ + O2 → 2 CO2 + 2 H2O + Protoporphyrinogen IX in the cytosol. Coproporphyrinogen Oxidase (O2 Required) (EC 1.3.3.3), encoded by SAG0077_RS112305. Rhea 18260; KEGG R03220; MetaNetX MNXR96880.